Glycine, serine and threonine metabolism in Clostridium sp. MD294
Subsystem of Clostridium_sp__ASF356_SEED_model (gregmedlock/bagm), a genome-scale metabolic model of Clostridium sp. MD294. It holds 20 reactions and 25 genes.
The model file names no subsystems; reactions are grouped by the subsystem or pathway that their identifiers have in BiGG, VMH, KEGG or MetaCyc, so a group may be only a fragment of its pathway.

- ATP + L-Aspartate <=> ADP + 4-Phospho-L-aspartate in the cytosol_0. ATP:L-aspartate 4-phosphotransferase (EC 2.7.2.4), encoded by fig|97138.36.peg.1726.
- NADPH + H+ + 4-Phospho-L-aspartate => NADP + Phosphate + L-Aspartate4-semialdehyde in the cytosol_0. L-Aspartate-4-semialdehyde:NADP+ oxidoreductase (phosphorylating) (EC 1.2.1.11), encoded by fig|97138.36.peg.1666 or fig|97138.36.peg.1666.
- NAD + L-Homoserine <=> NADH + H+ + L-Aspartate4-semialdehyde in the cytosol_0. L-Homoserine:NAD+ oxidoreductase (EC 1.1.1.3), encoded by fig|97138.36.peg.1728 or fig|97138.36.peg.1728.
- NADP + L-Homoserine <=> NADPH + H+ + L-Aspartate4-semialdehyde in the cytosol_0. L-Homoserine:NADP+ oxidoreductase (EC 1.1.1.3), encoded by fig|97138.36.peg.1728 or fig|97138.36.peg.1728.
- ATP + L-Homoserine <=> ADP + H+ + O-Phospho-L-homoserine in the cytosol_0. ATP:L-homoserine O-phosphotransferase (EC 2.7.1.39), encoded by fig|97138.36.peg.1727.
- H2O + O-Phospho-L-homoserine => Phosphate + L-Threonine in the cytosol_0. O phospho L homoserine phosphate lyase adding waterL threonine forming (EC 4.2.3.1, 4.2.99.2), encoded by fig|97138.36.peg.2150.
- L-Threonine => NH3 + 2-Oxobutyrate in the cytosol_0. L threonine ammonia lyase 2 oxobutanoate forming (EC 4.3.1.19), encoded by fig|97138.36.peg.1617.
- L-Threonine <=> Glycine + Acetaldehyde in the cytosol_0. L threonine acetaldehyde lyase glycine forming (EC 4.1.2.5), encoded by fig|97138.36.peg.200.
- H2O + Glycine + 5-10-Methylenetetrahydrofolate <=> L-Serine + Tetrahydrofolate in the cytosol_0. 5,10-Methylenetetrahydrofolate:glycine hydroxymethyltransferase (EC 2.1.2.1), encoded by fig|97138.36.peg.2151.
- L-Serine => NH3 + Pyruvate in the cytosol_0. L-serine ammonia-lyase (EC 4.2.1.13, 4.3.1.17, 4.3.1.19), encoded by fig|97138.36.peg.30 and fig|97138.36.peg.31.
- Pyruvate + L-Serine <=> L-Alanine + Hydroxypyruvate in the cytosol_0. L-Serine:pyruvate aminotransferase (EC 2.6.1.51), encoded by unknown gene and fig|97138.36.peg.773.
- L-Serine + Indoleglycerol phosphate => H2O + L-Tryptophan + Glyceraldehyde3-phosphate in the cytosol_0. L serine hydro lyase adding 1 C indol 3 ylglycerol 3 phosphate L tryptophan and glyceraldehyde 3 phosphate forming (EC 4.2.1.20), encoded by (fig|97138.36.peg.59 and fig|97138.36.peg.60) or fig|97138.36.peg.1015.
- Tetrahydrofolate + S-Aminomethyldihydrolipoylprotein => NH3 + 5-10-Methylenetetrahydrofolate + Dihydrolipolprotein in the cytosol_0. S aminomethyldihydrolipoylprotein 6S tetrahydrofolate aminomethyltransferase ammonia forming (EC 2.1.2.10), encoded by fig|97138.36.peg.1791.
- Glycine + L-Arginine <=> Ornithine + Glycocyamine in the cytosol_0. L-Arginine:glycine amidinotransferase (EC 2.1.4.1), encoded by fig|97138.36.peg.2424 or fig|97138.36.peg.72.
- Acetyl-CoA + Glycine <=> CoA + L-2-Amino-acetoacetate in the cytosol_0. Acetyl CoA glycine C acetyltransferase (EC 2.3.1.29), encoded by fig|97138.36.peg.2547.
- NADP + Choline <=> NADPH + H+ + Betaine aldehyde in the cytosol_0. rxn12191 (EC 1.1.1.-, 1.1.1.1), encoded by fig|97138.36.peg.1975 or fig|97138.36.peg.698.
- NAD + Choline <=> NADH + H+ + Betaine aldehyde in the cytosol_0. choline dehydrogenase (EC 1.1.1.1), encoded by fig|97138.36.peg.1975 or fig|97138.36.peg.698.
- NAD + 3-Phosphoglycerate <=> NADH + H+ + 3-Phosphonooxypyruvate in the cytosol_0. 3-Phospho-D-glycerate:NAD+ 2-oxidoreductase (EC 1.1.1.95), encoded by fig|97138.36.peg.1409 or fig|97138.36.peg.2576 or fig|97138.36.peg.1978.
- 2-Oxoglutarate + phosphoserine <=> L-Glutamate + 3-Phosphonooxypyruvate in the cytosol_0. 3-Phosphoserine:2-oxoglutarate aminotransferase (EC 2.6.1.52), encoded by fig|97138.36.peg.2577.
- D-Serine => NH3 + Pyruvate in the cytosol_0. D-serine ammonia-lyase (EC 4.3.1.18), encoded by fig|97138.36.peg.2686.

Genes: fig|97138.36.peg.30, fig|97138.36.peg.31, fig|97138.36.peg.1726, fig|97138.36.peg.2151, fig|97138.36.peg.1728, fig|97138.36.peg.1666, fig|97138.36.peg.1617, fig|97138.36.peg.773, fig|97138.36.peg.1727, fig|97138.36.peg.2424, fig|97138.36.peg.72, fig|97138.36.peg.1975, fig|97138.36.peg.698, fig|97138.36.peg.2150, fig|97138.36.peg.1409, fig|97138.36.peg.2576, fig|97138.36.peg.1978, fig|97138.36.peg.1791, fig|97138.36.peg.2686, fig|97138.36.peg.200, fig|97138.36.peg.59, fig|97138.36.peg.60, fig|97138.36.peg.1015, fig|97138.36.peg.2547, fig|97138.36.peg.2577